AGORA2 Escherichia coli DEC8D: Phenylalanine metabolism
Organism: Escherichia coli DEC8D
33 reactions and 40 genes.

1. 3-hydroxycinnamate hydroxylase, EC 1.14.13.-
   3-hydroxycinnamic acid + H+ + NADH + O2 -> 2,3-dihydroxicinnamic acid + H2O + NAD+  (cytosol)
   Genes: ECDEC8D_RS22655
   MetaNetX MNXR156

2. 2,3-dihydroxycinnamate 1,2-dioxygenase, EC 1.13.11.16
   2,3-dihydroxicinnamic acid + O2 -> H+ + 2-hydroxy-6-ketononatrienedioate  (cytosol)
   Genes: ECDEC8D_RS22650
   MetaNetX MNXR1547

3. 2-hydroxy-6-ketononotrienedioate hydrolase, EC 3.7.1.14
   H2O + 2-hydroxy-6-ketononatrienedioate -> Fumarate + H+ + 2-Oxopent-4-enoate  (cytosol)
   Genes: ECDEC8D_RS22645
   MetaNetX MNXR79300

4. 2-oxopent-4-enoate hydratase, EC 4.2.1.80
   H2O + 2-Oxopent-4-enoate -> 4-Hydroxy-2-oxopentanoate  (cytosol)
   Genes: ECDEC8D_RS22640 or WP_000160734.1
   MetaNetX MNXR69594

5. 4-hydroxy-2-oxopentanoate aldolase, EC 4.1.3.39
   4-Hydroxy-2-oxopentanoate -> Acetaldehyde + Pyruvate  (cytosol)
   Genes: (ECDEC8D_RS22630 or WP_001013499.1) or (WP_001013499.1 or ECDEC8D_RS22630)
   MetaNetX MNXR2997

6. 3-(3-hydroxy-phenyl)propionate hydroxylase, EC 1.14.13.-
   3-(3-hydroxy-phenyl)propionate + H+ + NADH + O2 -> 3-(2,3-Dihydroxyphenyl)propanoate + H2O + NAD+  (cytosol)
   Genes: ECDEC8D_RS22655
   MetaNetX MNXR162

7. 2,3-dihydroxypheylpropionate 1,2-dioxygenase, EC 1.13.11.16
   3-(2,3-Dihydroxyphenyl)propanoate + O2 -> H+ + 2-Hydroxy-6-oxonona-2,4-diene-1,9-dioate  (cytosol)
   Genes: ECDEC8D_RS22650
   MetaNetX MNXR75896

8. 2-hydroxy-6-ketonona-2,4-dienedioic acid hydrolase, EC 3.7.1.-
   H2O + 2-Hydroxy-6-oxonona-2,4-diene-1,9-dioate -> H+ + 2-Oxopent-4-enoate + Succinate  (cytosol)
   Genes: ECDEC8D_RS22645
   MetaNetX MNXR71753

9. Cinnamate dioxygenase, EC 1.14.12.19, 1.14.12.-
   trans-Cinnamate + H+ + NADH + O2 -> cis-3-(3-carboxyethenyl)-3,5-cyclohexadiene-1,2-diol + NAD+  (cytosol)
   Genes: ECDEC8D_RS10270 or ECDEC8D_RS10265
   MetaNetX MNXR1169

10. 2,3-dihydroxycinnamate dehydrogenase, EC 1.3.1.87
   cis-3-(3-carboxyethenyl)-3,5-cyclohexadiene-1,2-diol + NAD+ -> 2,3-dihydroxicinnamic acid + H+ + NADH  (cytosol)
   Genes: ECDEC8D_RS10255
   MetaNetX MNXR1546

11. 3-deoxy-D-arabino-heptulosonate 7-phosphate synthetase, EC 4.1.2.15
   D-Erythrose 4-phosphate + H2O + Phosphoenolpyruvate -> 2-Dehydro-3-deoxy-D-arabino-heptonate 7-phosphate + phosphate  (cytosol)
   Genes: unknown gene and (ECDEC8D_RS14855 or ECDEC8D_RS20110 or ECDEC8D_RS09160) and unknown gene
   MetaNetX MNXR1486

12. 3-dehydroquinate synthase, EC 4.2.3.4
   2-Dehydro-3-deoxy-D-arabino-heptonate 7-phosphate -> 3-Dehydroquinate + phosphate  (cytosol)
   Genes: ECDEC8D_RS05060 or WP_000439847.1
   MetaNetX MNXR1594

13. 3-dehydroquinate dehydratase, irreversible, EC 4.2.1.10
   3-Dehydroquinate -> 3-Dehydroshikimate + H2O  (cytosol)
   Genes: ECDEC8D_RS14910
   MetaNetX MNXR55233

14. shikimate dehydrogenase, EC 1.1.1.25
   3-Dehydroshikimate + H+ + NADPH <-> NADP+ + Shikimate  (cytosol)
   Genes: ECDEC8D_RS05510 or ECDEC8D_RS14915 or WP_000451211.1 or WP_000383460.1
   MetaNetX MNXR55917

15. shikimate:NAD+ 3-oxidoreductase
   NAD+ + Shikimate <-> 3-Dehydroshikimate + H+ + NADH  (cytosol)
   Genes: WP_000383460.1

16. shikimate kinase, EC 2.7.1.71
   ATP + Shikimate -> ADP + H+ + Shikimate 5-phosphate  (cytosol)
   Genes: 868173.3.4413_1.peg
   MetaNetX MNXR4842

17. 3-phosphoshikimate 1-carboxyvinyltransferase, EC 2.5.1.19
   Phosphoenolpyruvate + Shikimate 5-phosphate <-> 5-O-(1-Carboxyvinyl)-3-phosphoshikimate + phosphate  (cytosol)
   Genes: 868173.3.1318_6.peg
   MetaNetX MNXR4464

18. chorismate synthase, EC 4.2.3.5
   5-O-(1-Carboxyvinyl)-3-phosphoshikimate -> chorismate + phosphate  (cytosol)
   Genes: 868173.3.3068_9.peg
   MetaNetX MNXR1160

19. chorismate mutase, EC 5.4.99.5
   chorismate -> Prephenate  (cytosol)
   Genes: 868173.3.3520_10_13.peg or 868173.3.3521_10_23.peg or 868173.3.632_10.peg
   MetaNetX MNXR1159

20. L-arogenate aminotransferase
   L-Arogenate + 2-Oxoglutarate <-> L-glutamate + Prephenate  (cytosol)
   Genes: ECDEC8D_RS06575 or WP_001297164.1

21. Phenylalanine Transaminase, EC 2.6.1.1, 2.6.1.42, 2.6.1.5, 2.6.1.57, 2.6.1.58, 2.6.1.9
   2-Oxoglutarate + L-phenylalanine <-> L-glutamate + keto-phenylpyruvate  (cytosol)
   Genes: 868173.3.1340_16_21.peg or 868173.3.1340_16_21.peg or 868173.3.2020_21.peg or 868173.3.2021_21.peg or 868173.3.2729_20.peg or 868173.3.32_21.peg or 868173.3.5073_16.peg
   Rhea 25155; KEGG R00694; MetaNetX MNXR102631

22. L-arogenate:2-oxoglutarate aminotransferase, EC 2.6.1.57
   L-Arogenate + Oxaloacetate <-> L-aspartate + Prephenate  (cytosol)
   Genes: 868173.3.1340_16_21.peg or 868173.3.1340_16_21.peg or 868173.3.2020_21.peg or 868173.3.2021_21.peg or 868173.3.2729_20.peg or 868173.3.32_21.peg or 868173.3.5073_16.peg
   MetaNetX MNXR8691

23. prephenate dehydratase, EC 4.2.1.51
   H+ + Prephenate -> CO2 + H2O + keto-phenylpyruvate  (cytosol)
   Genes: 868173.3.3520_10_13.peg
   MetaNetX MNXR4404

24. L-quinate:NADP+ 3-oxidoreductase
   NADP+ + Quinate <-> 3-Dehydroquinate + H+ + NADPH  (cytosol)
   Genes: WP_000383460.1

25. Quinate:NAD+ 5-oxidoreductase
   NAD+ + Quinate <-> 3-Dehydroquinate + H+ + NADH  (cytosol)
   Genes: WP_000383460.1

26. Melilotate 3-monooxygenase, EC 1.14.13.4
   H+ + Melilotate + NADH + O2 -> 3-(2,3-Dihydroxyphenyl)propanoate + H2O + NAD+  (cytosol)
   Genes: ECDEC8D_RS22655
   MetaNetX MNXR7422

27. L-Phenylalanine Carboxy-Lyase, EC 4.1.1.28, 4.1.1.53
   H+ + L-phenylalanine -> CO2 + 2-phenylethanamine  (cytosol)
   Genes: ECDEC8D_RS02710 or WP_001005579.1
   Rhea 19720; KEGG R00699; MetaNetX MNXR102650

28. Phenylpropanoate Dioxygenase, EC 1.14.12.19
   H+ + NADH + O2 + Phenylpropanoate -> cis-3-(3-carboxyethyl)-3,5-cyclohexadiene-1,2-diol + NAD+  (cytosol)
   Genes: ECDEC8D_RS10270 or ECDEC8D_RS10265 or (ECDEC8D_RS10260 and ECDEC8D_RS10250)
   MetaNetX MNXR4410

29. 2,3-dihydroxyphenylpropionate dehydrogenase, EC 1.3.1.87
   cis-3-(3-carboxyethyl)-3,5-cyclohexadiene-1,2-diol + NAD+ -> 3-(2,3-Dihydroxyphenyl)propanoate + H+ + NADH  (cytosol)
   Genes: ECDEC8D_RS10255
   MetaNetX MNXR1582

30. Phenylacetaldehyde:NAD+ Oxidoreductase Phenylalanine Metabolism Styrene Degradation, EC 1.2.1.5
   H2O + NAD+ + phenylacetaldehyde -> 2 H+ + NADH + phenylacetate  (cytosol)
   Genes: ECDEC8D_RS16195
   MetaNetX MNXR652

31. Phenylacetate Coenzyme A Ligase, EC 6.2.1.30
   ATP + CoA + phenylacetate -> AMP + phenylacetyl-CoA(4-) + Diphosphate  (cytosol)
   Genes: ECDEC8D_RS16130
   Rhea 20959; KEGG R02539; MetaNetX MNXR102315

32. predicted multicomponent oxygenase/reductase subunit for phenylacetic acid degradation, EC 1.14.13.149
   H2O + O2 + phenylacetyl-CoA(4-) -> cis-dihydrodiol derivative of phenylacetyl-CoA  (cytosol)

33. Beta-ketoadipyl-CoA thiolase, EC 2.3.1.16
   CoA + cis-dihydrodiol derivative of phenylacetyl-CoA + H2O -> Acetyl-CoA + 3-hydroxyadipyl-CoA  (cytosol)

Genes: ECDEC8D_RS22655, 868173.3.3520_10_13.peg, 868173.3.3521_10_23.peg, 868173.3.632_10.peg, 868173.3.3068_9.peg, ECDEC8D_RS10270, ECDEC8D_RS10265, ECDEC8D_RS14855, ECDEC8D_RS20110, ECDEC8D_RS09160, ECDEC8D_RS10255, ECDEC8D_RS22650, ECDEC8D_RS05060, WP_000439847.1, ECDEC8D_RS14910, ECDEC8D_RS22645, ECDEC8D_RS22630, WP_001013499.1, ECDEC8D_RS06575, WP_001297164.1, 868173.3.1340_16_21.peg, 868173.3.2020_21.peg, 868173.3.2021_21.peg, 868173.3.2729_20.peg, 868173.3.32_21.peg, 868173.3.5073_16.peg, ECDEC8D_RS22640, WP_000160734.1, ECDEC8D_RS16130, ECDEC8D_RS02710, WP_001005579.1, ECDEC8D_RS10260, ECDEC8D_RS10250, 868173.3.1318_6.peg, WP_000383460.1, ECDEC8D_RS05510, ECDEC8D_RS14915, WP_000451211.1, 868173.3.4413_1.peg, ECDEC8D_RS16195